Cysteine and methionine metabolism in Gardnerella vaginalis
Subsystem of 2702.157 (emmamglass/bacterialvaginosis_interactions), a genome-scale metabolic model of Gardnerella vaginalis. It holds 18 reactions and 17 genes.
The model file names no subsystems; reactions are grouped by the subsystem or pathway that their identifiers have in BiGG, VMH, KEGG or MetaCyc, so a group may be only a fragment of its pathway.
The model names genes by KEGG entries, such as mpl:Mpal_1220. These are probably homologs, not this organism's own genes.

1. Serine Acetyltransferase, EC 2.3.1.30
   Acetyl-CoA + L-Serine <-> CoA + O-Acetyl-L-serine  (cytosol)
   Genes: mpl:Mpal_1220 or gvh:HMPREF9231_0552

2. Cysteine Synthase, EC 2.5.1.47, 2.5.1.65
   H2S + O-Acetyl-L-serine -> Acetate + L-Cysteine  (cytosol)
   Genes: gvg:HMPREF0421_21031 or pfla:Pflav_073950

3. CGT, EC 2.6.1.1, 2.6.1.3
   Mercaptopyruvate + L-Glutamate <-> 2-Oxoglutarate + L-Cysteine  (cytosol)
   Genes: gva:HMPREF0424_1220

4. L-Cysteate:2-oxoglutarate aminotransferase, EC 2.6.1.1
   L-Cysteate + 2-Oxoglutarate <-> 3-Sulfopyruvate + L-Glutamate  (cytosol)
   Genes: gva:HMPREF0424_1220

5. 3-Sulfino-L-Alanine:2-Oxoglutarate Aminotransferase, EC 2.6.1.1
   3-Sulfinoalanine + 2-Oxoglutarate <-> 3-Sulfinopyruvate + L-Glutamate  (cytosol)
   Genes: gva:HMPREF0424_1220

6. (R)-2-hydroxyacid:NAD+ oxidoreductase, EC 1.1.1.272, 1.1.1.337
   (2R)-3-Sulfolactate + NAD <-> NADH + H+ + 3-Sulfopyruvate  (cytosol)
   Genes: gva:HMPREF0424_0584

7. 5'-methylthioadenosine nucleosidase, EC 3.2.2.16, 3.2.2.9
   5-Methylthioadenosine + H2O <-> 5-Methylthio-D-ribose + Adenine  (cytosol)
   Genes: gva:HMPREF0424_0220

8. S-Adenosyl-L-homocysteine homocysteinylribohydrolase, EC 3.2.2.9
   S-Adenosyl-homocysteine + H2O <-> S-Ribosylhomocysteine + Adenine  (cytosol)
   Genes: gva:HMPREF0424_0220

9. S-(5-deoxy-D-ribos-5-yl)-L-homocysteine homocysteine-lyase[(4S)-4,5-dihydroxypentan-2,3-dione-forming], EC 4.4.1.21
   S-Ribosylhomocysteine -> N-(3-Oxododecanoyl)homoserine lactone + Homocysteine  (cytosol)
   Genes: gva:HMPREF0424_1054

10. 5-Methyltetrahydrofolate:L-homocysteine S-methyltransferase, EC 2.1.1.13
   5-Methyltetrahydrofolate + Homocysteine <-> L-Methionine + Tetrahydrofolate  (cytosol)
   Genes: daa:AKL17_2636

11. Methionine Adenosyltransferase, EC 2.5.1.6
   ATP + L-Methionine + H2O -> PPi + S-Adenosyl-L-methionine + Phosphate + H+  (cytosol)
   Genes: geq:CG018_04705 or gva:HMPREF0424_0913

12. DNA (cytosine-5-)-methyltransferase, EC 2.1.1.37
   DNA cytosine + S-Adenosyl-L-methionine <-> DNA 5-methylcytosine + S-Adenosyl-homocysteine + H+  (cytosol)
   Genes: ank:AnaeK_3948

13. 5-Methyltetrahydropteroyltriglutamate---Homocysteine S-Methyltransferase, EC 2.1.1.14
   Homocysteine + 5-Methyltetrahydropteroyltri-L-glutamate -> L-Methionine + Tetrahydropteroyltri-L-glutamate  (cytosol)
   Genes: gva:HMPREF0424_0934

14. 3-Mercaptolactate:NAD+ oxidoreductase, EC 1.1.1.27
   3-Mercaptolactate + NAD <-> NADH + H+ + Mercaptopyruvate  (cytosol)
   Genes: gva:HMPREF0424_0663

15. Homoserine O-Succinyltransferase, EC 2.3.1.46
   Succinyl-CoA + L-Homoserine -> O-Succinyl-L-homoserine + CoA  (cytosol)
   Genes: gva:HMPREF0424_0141

16. Acetyl-CoA:L-homoserine O-acetyltransferase, EC 2.3.1.31
   Acetyl-CoA + L-Homoserine -> CoA + O-Acetyl-L-homoserine  (cytosol)
   Genes: gva:HMPREF0424_0141

17. O-Acetyl-L-Homoserine:Hydrogen Sulfide S-(3-Amino-3-Carboxypropyl)Transferase, EC 2.5.1.49, 4.2.99.10
   O-Acetyl-L-homoserine + H2S -> Acetate + Homocysteine  (cytosol)
   Genes: gva:HMPREF0424_0640

18. L-Serine hydro-lyase (deaminating), EC 4.3.1.17
   L-Serine <-> Dehydroalanine + H2O  (cytosol)
   Genes: gva:HMPREF0424_0569

Genes: gvg:HMPREF0421_21031, pfla:Pflav_073950, geq:CG018_04705, gva:HMPREF0424_0913, gva:HMPREF0424_1220, gva:HMPREF0424_1054, mpl:Mpal_1220, gvh:HMPREF9231_0552, gva:HMPREF0424_0640, gva:HMPREF0424_0220, daa:AKL17_2636, gva:HMPREF0424_0663, gva:HMPREF0424_0141, ank:AnaeK_3948, gva:HMPREF0424_0934, gva:HMPREF0424_0584, gva:HMPREF0424_0569